AGORA2 Ruminiclostridium nov ERR1022441: Propanoate metabolism
Organism: Ruminiclostridium nov ERR1022441
4 reactions and 5 genes.

1. Acetoacetyl Coenzyme A:Acetate Coa-Transferase, EC 6.2.1.16
   Acetoacetate + ATP + CoA -> Acetoacetyl-CoA + AMP + Diphosphate  (cytosol)
   Genes: ERR1022441.contigs.RAST.CDS.709 and unknown gene

2. 2-Oxobutanoate formate lyase, EC 2.3.1.54
   2-Oxobutanoate + CoA -> Formate + Propanoyl-CoA  (cytosol)
   Genes: ERR1022441.contigs.RAST.CDS.1228

3. Phosphate acetyltransferase, EC 2.3.1.8
   phosphate + Propanoyl-CoA -> CoA + Propanoyl phosphate  (cytosol)
   Genes: ERR1022441.contigs.RAST.CDS.1192 or ERR1022441.contigs.RAST.CDS.2208

4. Propionate kinase, EC 2.7.2.1
   ADP + Propanoyl phosphate <-> ATP + Propionate  (cytosol)
   Genes: ERR1022441.contigs.RAST.CDS.1759

Genes: ERR1022441.contigs.RAST.CDS.709, ERR1022441.contigs.RAST.CDS.1228, ERR1022441.contigs.RAST.CDS.1759, ERR1022441.contigs.RAST.CDS.1192, ERR1022441.contigs.RAST.CDS.2208